AGORA 1.03 Bacteroides graminisolvens DSM 19988: Purine synthesis
Organism: Bacteroides graminisolvens DSM 19988
12 reactions and 12 genes.

- N6-(1,2-Dicarboxyethyl)-AMP ⇌ AMP + Fumarate in the cytosol. adenylsuccinate lyase (EC 4.3.2.2), encoded by g.207058.CDS.2085 or g.207058.CDS.2085.
- (S)-2-[5-Amino-1-(5-phospho-D-ribosyl)imidazole-4-carboxamido]succinate ⇌ 5-Amino-1-(5-Phospho-D-ribosyl)imidazole-4-carboxamide + Fumarate in the cytosol. adenylosuccinate lyase (EC 4.3.2.2), encoded by g.207058.CDS.2085 or g.207058.CDS.2085.
- 10-Formyltetrahydrofolate + 5-Amino-1-(5-Phospho-D-ribosyl)imidazole-4-carboxamide ⇌ 5-Formamido-1-(5-phospho-D-ribosyl)imidazole-4-carboxamide + 5,6,7,8-Tetrahydrofolate in the cytosol. Phosphoribosylaminoimidazolecarboxamide Formyltransferase (EC 2.1.2.3), encoded by g.207058.CDS.2622 and g.207058.CDS.2622.
- Water + IMP ⇌ 5-Formamido-1-(5-phospho-D-ribosyl)imidazole-4-carboxamide in the cytosol. IMP Cyclohydrolase (EC 2.1.2.3, 3.5.4.10), encoded by g.207058.CDS.2622 and g.207058.CDS.2622.
- L-glutamine + Water + 5-Phospho-alpha-D-ribose 1-diphosphate → L-glutamate(1-) + Diphosphate + 5-Phospho-beta-D-ribosylamine in the cytosol. Glutamine Phosphoribosyldiphosphate Amidotransferase (EC 2.4.2.14), encoded by g.207058.CDS.1713 or g.207058.CDS.1195.
- ATP + Glycine + 5-Phospho-beta-D-ribosylamine → ADP + N1-(5-Phospho-D-ribosyl)glycinamide + proton + hydrogenphosphate in the cytosol. phosphoribosylglycinamide synthetase, encoded by g.207058.CDS.390.
- 10-Formyltetrahydrofolate + N1-(5-Phospho-D-ribosyl)glycinamide → N2-Formyl-N1-(5-phospho-D-ribosyl)glycinamide + proton + 5,6,7,8-Tetrahydrofolate in the cytosol. phosphoribosylglycinamide formyltransferase, irreversible, encoded by g.207058.CDS.540 or g.207058.CDS.540.
- ATP + N2-Formyl-N1-(5-phospho-D-ribosyl)glycinamide + L-glutamine + Water → ADP + 2-(Formamido)-N1-(5-phospho-D-ribosyl)acetamidine + L-glutamate(1-) + proton + hydrogenphosphate in the cytosol. Phosphoribosylformylglycinamidine Synthase (EC 6.3.5.3), encoded by g.207058.CDS.2570 and unknown gene and g.207058.CDS.2570.
- ATP + 2-(Formamido)-N1-(5-phospho-D-ribosyl)acetamidine → ADP + 5-amino-1-(5-phospho-D-ribosyl)imidazole + 2 proton + hydrogenphosphate in the cytosol. phosphoribosylaminoimidazole synthase (EC 6.3.3.1), encoded by g.207058.CDS.541 or g.207058.CDS.541.
- 5-amino-1-(5-phospho-D-ribosyl)imidazole + ATP + Bicarbonate → 5-amino-1-(5-phospho-D-ribosyl)imidazole-4-carboxylate + ADP + proton + hydrogenphosphate in the cytosol. Phosphoribosylaminoimidazole carboxylase, encoded by unknown gene and (g.207058.CDS.2431 or g.207058.CDS.1855).
- 5-amino-1-(5-phospho-D-ribosyl)imidazole-4-carboxylate + L-aspartate(1-) + ATP → (S)-2-[5-Amino-1-(5-phospho-D-ribosyl)imidazole-4-carboxamido]succinate + ADP + proton + hydrogenphosphate in the cytosol. phosphoribosylaminoimidazolesuccinocarboxamide synthase (EC 6.3.2.6), encoded by g.207058.CDS.771 or g.207058.CDS.541.
- ATP + Formate + N1-(5-Phospho-D-ribosyl)glycinamide → ADP + N2-Formyl-N1-(5-phospho-D-ribosyl)glycinamide + proton + hydrogenphosphate in the cytosol. GAR transformylase-T (EC 2.1.2, 2.1.2.-), encoded by g.207058.CDS.1419.

Genes: g.207058.CDS.2085, g.207058.CDS.2622, g.207058.CDS.2431, g.207058.CDS.1855, g.207058.CDS.540, g.207058.CDS.1419, g.207058.CDS.1713, g.207058.CDS.1195, g.207058.CDS.390, g.207058.CDS.541, g.207058.CDS.771, g.207058.CDS.2570